Exchange and demand reactions in Finegoldia magna
Subsystem of 1260.177 (emmamglass/PATHGENN), a genome-scale metabolic model of Finegoldia magna. It holds 53 reactions.

Boundary reactions, extracellular, both ways: Phosphate; L-Phenylalanine; Ca2+; 5-Hydroxy-2-oxo-4-ureido-2,5-dihydro-1H-imidazole-5-carboxylate; Folate; L-Alanine; Nitrate; Citrulline; Na+; L-Cysteine; L-Tyrosine; 5-Hydroxyisourate; Deoxyadenosine; L-Histidine; Riboflavin; Pyridoxol; Fe2+; Trithionate; Nitrite; K+; L-Methionine; Thiamin; L-Valine; Sulfate; Co2+; Cl-; L-Leucine; Deoxycytidine; Inosine; Mg; PAN; methanesulfonate; L-Tryptophan; Mn2+; L-Proline; Nicotinamide; BIOT; H2O; H+; D-mannose-6-phosphate; Menaquinol 8; L-Arginine; L-Asparagine; L-Aspartate; L-Glutamine; L-Glutamate; Glycine; L-Isoleucine; L-Lysine; L-Serine; L-Threonine; D-Glucose.

Boundary reactions, cytosol, leaves the system: Biomass.